218496.4 (emmamglass/PATHGENN): genome-scale metabolic model of Tropheryma whipplei TW08/27
File 218496.4.sbml in the GitHub repository emmamglass/PATHGENN.

The model has 527 reactions, 612 metabolites and 303 genes. Metabolites by compartment: cytosol 583, extracellular 29.
The model file names no subsystems; reactions are grouped by the subsystem or pathway that their identifiers have in BiGG, VMH, KEGG or MetaCyc, so a group may be only a fragment of its pathway.

Subsystems (reactions, genes):
- Purine metabolism: 67, 47
- Exchange and demand reactions: 62, 0
- Reactions with no subsystem: 35, 43
- Pyrimidine metabolism: 32, 24
- Transport: 24, 0
- Glycolysis / Gluconeogenesis: 18, 21
- Fatty acid biosynthesis: 17, 5
- Porphyrin and chlorophyll metabolism: 15, 15
- Ubiquinone and other terpenoid-quinone biosynthesis: 13, 9
- Glycine, serine and threonine metabolism: 13, 16
- Terpenoid backbone biosynthesis: 12, 10
- Phenylalanine, tyrosine and tryptophan biosynthesis: 12, 12
- Pantothenate and CoA biosynthesis: 11, 9
- Pentose phosphate pathway: 11, 10
- Valine, leucine and isoleucine degradation: 9, 5
- Riboflavin metabolism: 9, 9
- Nicotinate and nicotinamide metabolism: 9, 6
- Folate biosynthesis: 9, 7
- Valine, leucine and isoleucine biosynthesis: 9, 4
- Cysteine and methionine metabolism: 8, 6
- Phenylalanine metabolism: 7, 9
- Arginine and proline metabolism: 7, 5
- One carbon pool by folate: 6, 7
- Amino sugar and nucleotide sugar metabolism: 6, 4
- Peptidoglycan biosynthesis: 6, 7
- Alanine, aspartate and glutamate metabolism: 5, 7
- Glycerophospholipid metabolism: 5, 4
- Streptomycin biosynthesis: 5, 6
- Drug metabolism - other enzymes: 5, 5
- Glyoxylate and dicarboxylate metabolism: 4, 10
- Fructose and mannose metabolism: 4, 5
- Thiamine metabolism: 4, 4
- Selenocompound metabolism: 4, 7
- Lysine biosynthesis: 4, 6
- Aminobenzoate degradation: 3, 4
- Pentose and glucuronate interconversions: 3, 3
- Drug metabolism - cytochrome P450: 3, 1
- D-Glutamine and D-glutamate metabolism: 2, 2
- Nitrogen metabolism: 2, 6
- Chloroalkane and chloroalkene degradation: 2, 4
- Aminoacyl-tRNA biosynthesis: 2, 4
- Glutathione metabolism: 2, 3
- beta-Alanine metabolism: 2, 2
- Naphthalene degradation: 2, 1
- Tyrosine metabolism: 2, 2
- Pyruvate metabolism: 2, 2
- Sulfur metabolism: 2, 2
- Citrate cycle (TCA cycle): 2, 2
- Biotin metabolism: 2, 1
- Biosynthesis of ansamycins: 2, 1
- D-Alanine metabolism: 2, 4
- Lipoic acid metabolism: 1, 1
- pyruvate fermentation to acetate and lactate I: 1, 7
- molybdenum cofactor biosynthesis: 1, 2
- Styrene degradation: 1, 2
- Tryptophan metabolism: 1, 2
- Glycerolipid metabolism: 1, 1
- N-Glycan biosynthesis: 1, 2
- Phenylpropanoid biosynthesis: 1, 1
- Metabolism of xenobiotics by cytochrome P450: 1, 1
- Fatty Acid Degradation: 1, 1
- Retinol metabolism: 1, 1
- superpathway of cytosolic glycolysis (plants), pyruvate dehydrogenase and TCA cycle: 1, 4
- Vitamin B6 metabolism: 1, 1
- Benzoate degradation: 1, 1
- Carbon fixation in photosynthetic organisms: 1, 1
- Starch and sucrose metabolism: 1, 1
- Biosynthesis of unsaturated fatty acids: 1, 2
- enterobacterial common antigen biosynthesis: 1, 2
- Sphingolipid metabolism: 1, 1
- Steroid hormone biosynthesis: 1, 1
- Methane metabolism: 1, 1
- C4 photosynthetic carbon assimilation cycle, NAD-ME type: 1, 0
- iron reduction and absorption: 1, 0

Biomass reaction Biomass Reaction: 0.4 Protein biosynthesis + 0.15 RNA transcription + 0.05 DNA replication + 0.05 Lipid + 0.2 Cell Wall polymer + 0.2 Cofactor Pool + 20 H2O + 20 ATP => Biomass + 20 ADP + 20 Phosphate